KBase model GCF_000284615.1: Biotin metabolism
Organism: Marinobacter nauticus ATCC 49840
3 reactions and 3 genes.
The model file names no subsystems; reactions are grouped by the subsystem or pathway that their identifiers have in BiGG, VMH, KEGG or MetaCyc, so a group may be only a fragment of its pathway.

reaction | equation | compartment | EC | gene rule | PMID
rxn02297_c0: 6-Carboxyhexanoyl-CoA:L-alanine C-carboxyhexanoyltransferase (decarboxylating) | L-Alanine + H+ + Pimeloyl-CoA → CoA + CO2 + 8-Amino-7-oxononanoate | cytosol | 2.3.1.47 | bioF [MARHY_RS12615] | -
rxn02312_c0: S-Adenosyl-L-methionine:8-amino-7-oxononanoate aminotransferase | S-Adenosyl-L-methionine + 8-Amino-7-oxononanoate ⇌ 7-8-Diaminononanoate + S-Adenosyl-4-methylthio-2-oxobutanoate | cytosol | 2.6.1.62 | MARHY_RS14245 | -
rxn02277_c0: 7,8-Diaminononanoate:carbon-dioxide cyclo-ligase | ATP + CO2 + 7-8-Diaminononanoate → ADP + Phosphate + 3 H+ + Dethiobiotin | cytosol | 6.3.3.3 | bioD [MARHY_RS12605] | -